Gut microbiome atlas model msp_0072: Aminoacyl-tRNA biosynthesis
Organism: Roseburia inulinivorans (metagenomic species pangenome msp_0072)
18 reactions.
The model file names no subsystems; reactions are grouped by the subsystem or pathway that their identifiers have in BiGG, VMH, KEGG or MetaCyc, so a group may be only a fragment of its pathway.

- ATP + H+ + L-Tyrosine + tRNA(Tyr) => PPi + AMP + L-Tyrosyl-tRNA(Tyr) in the cytosol. L-Tyrosine:tRNA(Tyr) ligase (AMP-forming) (EC 6.1.1.1), no gene assigned.
- ATP + L-Alanine + H+ + tRNA(Ala) => PPi + AMP + L-Alanyl-tRNA in the cytosol. L-Alanine:tRNA(Ala) ligase (AMP-forming) (EC 6.1.1.7), no gene assigned.
- ATP + L-Arginine + H+ + tRNA(Arg) => PPi + AMP + L-Arginyl-tRNA in the cytosol. L-Arginine:tRNA(Arg) ligase (AMP-forming) (EC 6.1.1.19), no gene assigned.
- ATP + H+ + L-Asparagine + tRNA(Asn) => PPi + AMP + Asn-tRNA(Asn) in the cytosol. L-Asparagine:tRNA(Asn) ligase (AMP-forming) (EC 6.1.1.22), no gene assigned.
- ATP + H+ + L-Cysteine + tRNA(Cys) => PPi + AMP + L-Cysteinyl-tRNA(Cys) in the cytosol. L-Cysteine:tRNA(Cys) ligase (AMP-forming) (EC 6.1.1.16), no gene assigned.
- ATP + L-Glutamine + H+ + tRNA(Gln) => PPi + AMP + Gln-tRNA(Gln) in the cytosol. L-Glutamine:tRNA(Gln) ligase (AMP-forming) (EC 6.1.1.18), no gene assigned.
- ATP + Glycine + H+ + tRNA(Gly) => PPi + AMP + Glycyl-tRNA(Gly) in the cytosol. Glycine:tRNA(Gly) ligase (AMP-forming) (EC 6.1.1.14), no gene assigned.
- ATP + H+ + L-Histidine + tRNA(His) => PPi + AMP + L-Histidyl-tRNA(His) in the cytosol. L-Histidine:tRNA(His) ligase (AMP-forming) (EC 6.1.1.21), no gene assigned.
- ATP + H+ + L-Isoleucine + tRNA(Ile) => PPi + AMP + L-Isoleucyl-tRNA(Ile) in the cytosol. L-Isoleucine:tRNA(Ile) ligase (AMP-forming) (EC 6.1.1.5), no gene assigned.
- ATP + H+ + L-Leucine + tRNA(Leu) => PPi + AMP + L-Leucyl-tRNA in the cytosol. L-Leucine:tRNA(Leu) ligase (AMP-forming) (EC 6.1.1.4), no gene assigned.
- ATP + L-Methionine + H+ + tRNA(Met) => PPi + AMP + L-Methionyl-tRNA in the cytosol. L-Methionine:tRNAMet ligase (AMP-forming) (EC 6.1.1.10), no gene assigned.
- ATP + L-Phenylalanine + H+ + tRNA(Phe) => PPi + AMP + L-Phenylalanyl-tRNA(Phe) in the cytosol. L-Phenylalanine:tRNA(Ala) ligase (AMP-forming) (EC 6.1.1.20), no gene assigned.
- ATP + H+ + L-Proline + tRNA(Pro) => PPi + AMP + L-Prolyl-tRNA(Pro) in the cytosol. L-Proline:tRNA(Pro) ligase (AMP-forming) (EC 6.1.1.15), no gene assigned.
- ATP + L-Serine + tRNA(Ser) => PPi + AMP + L-Seryl-tRNA(Ser) in the cytosol. L-Serine:tRNA(Ser) ligase (AMP-forming) (EC 6.1.1.11), no gene assigned.
- ATP + L-Threonine + tRNA(Thr) => PPi + AMP + L-Threonyl-tRNA(Thr) in the cytosol. L-Threonine:tRNA(Thr) ligase (AMP-forming) (EC 6.1.1.3), no gene assigned.
- ATP + L-Tryptophan + H+ + tRNA(Trp) => PPi + AMP + L-Tryptophanyl-tRNA(Trp) in the cytosol. L-Tryptophan -tRNA(Trp) ligase (AMP-forming) (EC 6.1.1.2), no gene assigned.
- ATP + H+ + L-Valine + tRNA(Val) => PPi + AMP + L-Valyl-tRNA(Val) in the cytosol. L-Valine:tRNAVal ligase (AMP-forming) (EC 6.1.1.9), no gene assigned.
- ATP + L-Aspartate + H+ + tRNA(Asp) => PPi + AMP + L-Aspartyl-tRNA(Asp) in the cytosol. L-Aspartate:tRNA(Asp) ligase (AMP-forming) (EC 6.1.1.12, 6.1.1.23), no gene assigned.